One subsystem of AGORA2 Escherichia coli KTE229, a genome-scale metabolic model of Escherichia coli KTE229, version 2.01: 16 reactions and 19 genes.

- ATP + 5-Phospho-alpha-D-ribose 1-diphosphate => Diphosphate + 1-(5-Phosphoribosyl)-ATP in the cytosol. ATP phosphoribosyltransferase (EC 2.4.2.17), encoded by 1181775.3.748_1.peg.
- H2O + 1-(5-Phosphoribosyl)-ATP => H+ + Diphosphate + 1-(5-Phosphoribosyl)-AMP in the cytosol. phosphoribosyl-ATP pyrophosphatase (EC 3.6.1.31), encoded by 1181775.3.755_5_4.peg.
- H2O + 1-(5-Phosphoribosyl)-AMP => 1-(5-Phosphoribosyl)-5-[(5-phosphoribosylamino)methylideneamino]imidazole-4-carboxamide in the cytosol. phosphoribosyl-AMP cyclohydrolase (EC 3.5.4.19), encoded by 1181775.3.755_5_4.peg.
- 1-(5-Phosphoribosyl)-5-[(5-phosphoribosylamino)methylideneamino]imidazole-4-carboxamide <=> 5-[(5-phospho-1-deoxyribulos-1-ylamino)methylideneamino]-1-(5-phosphoribosyl)imidazole-4-carboxamide in the cytosol. 1-(5-phosphoribosyl)-5-[(5-phosphoribosylamino)methylideneamino)imidazole-4-carboxamide isomerase (EC 5.3.1.16), encoded by 1181775.3.753_6.peg.
- L-glutamine + 5-[(5-phospho-1-deoxyribulos-1-ylamino)methylideneamino]-1-(5-phosphoribosyl)imidazole-4-carboxamide => 5-Amino-1-(5-Phospho-D-ribosyl)imidazole-4-carboxamide + D-erythro-1-(Imidazol-4-yl)glycerol 3-phosphate + L-glutamate + H+ in the cytosol. Imidazole-glycerol-3-phosphate synthase (EC 2.4.2.-), encoded by 1181775.3.752_7.peg.
- D-erythro-1-(Imidazol-4-yl)glycerol 3-phosphate => H2O + 3-(Imidazol-4-yl)-2-oxopropyl phosphate in the cytosol. imidazoleglycerol-phosphate dehydratase (EC 4.2.1.19), encoded by 1181775.3.751_11_8.peg.
- 2-Oxoglutarate + L-Histidinol phosphate <=> L-glutamate + 3-(Imidazol-4-yl)-2-oxopropyl phosphate in the cytosol. Histidinol-phosphate aminotransferase (EC 2.6.1.9), encoded by 1181775.3.750_9.peg.
- N-Formimidoyl-L-glutamate + H2O + H+ => Formamide + L-glutamate in the cytosol. formimidoylglutamase (EC 3.5.3.8), encoded by A17W_RS09415.
- H2O + L-Histidinol phosphate => L-Histidinol + phosphate in the cytosol. histidinol-phosphatase (EC 3.1.3.15), encoded by 1181775.3.751_11_8.peg.
- H2O + L-Histidinol + 2 NAD+ => 3 H+ + L-histidine + 2 NADH in the cytosol. histidinol dehydrogenase (EC 1.1.1.23), encoded by 1181775.3.749_15.peg.
- H+ + L-histidine => CO2 + Histamine in the cytosol. Histidine Decarboxylase (EC 4.1.1.22, 4.1.1.28), encoded by WP_001005584.1 or A17W_RS09685.
- L-Histidinol + NAD+ <=> H+ + L-Histidinal + NADH in the cytosol. L-histidinol:NAD+ oxidoreductase, encoded by (A17W_RS20370 or WP_001617113.1) or (WP_001617113.1 or A17W_RS20370).
- H2O + L-Histidinal + NAD+ => 2 H+ + L-histidine + NADH in the cytosol. L-histidinal:NAD+ oxidoreductase, encoded by (A17W_RS20370 or WP_001617113.1) or (WP_001617113.1 or A17W_RS20370).
- H2O + imidazole-4-acetaldehyde + NAD+ => 2 H+ + imidazol-4-ylacetate + NADH in the cytosol. Imidazole Acetaldeyde Dehydrogenase (EC 1.2.1.3), encoded by WP_000115979.1 or WP_000153502.1 or WP_001350830.1 or WP_000997839.1 or WP_001075686.1.
- H2O + Indole-3-acetamide => indole-3-acetate + Ammonium in the cytosol. iad[c] amidohydrolase (EC 3.5.1.4), encoded by A17W_RS05665.
- H2O + N-Formyl-L-aspartate <=> L-aspartate + Formate in the cytosol. N-Formyl-L-aspartate amidohydrolase, encoded by A17W_RS21840.

Subsystem: Histidine metabolism